Transport, peroxisome in Yarrowia lipolytica
Subsystem of Genome-scale model of Yarrowia lipolytica W29 (yhong075-sketch/iyali26_gem), a genome-scale metabolic model of Yarrowia lipolytica. It holds 49 reactions and 5 genes.

- stearate [cytoplasm] <-> stearate [peroxisome]. octadecanoate (n-C18:0) transport, no gene assigned.
- 4-hydroxy-2-oxoglutarate [cytoplasm] <-> 4-hydroxy-2-oxoglutarate [peroxisome]. 4-hydroxy-2-oxoglutarate transport, no gene assigned.
- O-acetylcarnitine [peroxisome] -> O-acetylcarnitine [cytoplasm]. acetylcarnitine transport, no gene assigned.
- 2-oxoglutarate [cytoplasm] <-> 2-oxoglutarate [peroxisome]. AKG transporter, peroxisome, no gene assigned.
- L-aspartate [cytoplasm] + L-glutamate [peroxisome] <-> L-glutamate [cytoplasm] + L-aspartate [peroxisome]. aspartate-glutamate transporter, no gene assigned.
- (R)-carnitine [cytoplasm] -> (R)-carnitine [peroxisome]. carnitine transport, no gene assigned.
- (R)-carnitine [cytoplasm] + O-acetylcarnitine [peroxisome] -> O-acetylcarnitine [cytoplasm] + (R)-carnitine [peroxisome]. carnitine-acetylcarnitine carrier, no gene assigned.
- CO2 [cytoplasm] <-> CO2 [peroxisome]. CO2 transport, no gene assigned.
- CoA [peroxisome] <-> CoA [cytoplasm]. coenzyme A transport, no gene assigned.
- diphosphate [cytoplasm] <-> diphosphate [peroxisome]. diphosphate transport, no gene assigned.
- decanoate [cytoplasm] <-> decanoate [peroxisome]. decanoate (n-C10:0) transport, cytoplasm-peroxisome, encoded by YALI1_C05386g.
- laurate [cytoplasm] <-> laurate [peroxisome]. laurate (n-C12:0) transport, cytoplasm-peroxisome, encoded by YALI1_C05386g.
- myristate [cytoplasm] <-> myristate [peroxisome]. myristate (n-C14:0) transport, cytoplasm-peroxisome, encoded by YALI1_C05386g.
- palmitate [cytoplasm] <-> palmitate [peroxisome]. palmitate (n-C16:0) transport, cytoplasm-peroxisome, encoded by YALI1_C05386g.
- palmitoleate [cytoplasm] <-> palmitoleate [peroxisome]. palmitoleate (n-C16:1) transport, cytoplasm-peroxisome, encoded by YALI1_C05386g.
- octanoate [cytoplasm] <-> octanoate [peroxisome]. octanoate (n-C8:0) transport, cytoplasm-peroxisome, encoded by YALI1_C05386g.
- glyoxylate [cytoplasm] <-> glyoxylate [peroxisome]. glyoxylate transport, no gene assigned.
- erythro-4-hydroxy-L-glutamic acid [cytoplasm] <-> erythro-4-hydroxy-L-glutamic acid [peroxisome]. L-erythro-4-hydroxyglutamate transport, no gene assigned.
- NMN [cytoplasm] <-> NMN [peroxisome]. NMN transport, no gene assigned.
- oxygen [cytoplasm] <-> oxygen [peroxisome]. O2 transport, no gene assigned.
- TRX1-disulphide [cytoplasm] <-> TRX1-disulphide [peroxisome]. oxidized thioredoxin transport, no gene assigned.
- TRX1 [cytoplasm] <-> TRX1 [peroxisome]. reduced thioredoxin transport, no gene assigned.
- L-tyrosine [cytoplasm] <-> L-tyrosine [peroxisome]. tyrosine transport, no gene assigned.
- H2O [cytoplasm] <-> H2O [peroxisome]. water diffusion, no gene assigned.
- H2O [cytoplasm] + ATP [cytoplasm] + lauroyl-CoA [cytoplasm] -> H+_p+1 [cytoplasm] + phosphate [cytoplasm] + ADP [cytoplasm] + lauroyl-CoA [peroxisome]. fatty acyl-CoA transport via ABC system (C12:0), encoded by YALI1_D05320g and COBRAProtein888.
- H+_p+1 [cytoplasm] <-> H+_p+1 [peroxisome]. H+ diffusion, no gene assigned.
- H+_p+1 [peroxisome] + ATP [cytoplasm] + ADP [peroxisome] -> H+_p+1 [cytoplasm] + ADP [cytoplasm] + ATP [peroxisome]. ADP/ATP transporter, encoded by YALI1_E03623g.
- H+_p+1 [peroxisome] + ATP [cytoplasm] + AMP [peroxisome] -> H+_p+1 [cytoplasm] + AMP [cytoplasm] + ATP [peroxisome]. AMP/ATP transporter, encoded by YALI1_E03623g.
- H2O [cytoplasm] + ATP [cytoplasm] + myristoyl-CoA [cytoplasm] -> H+_p+1 [cytoplasm] + phosphate [cytoplasm] + ADP [cytoplasm] + myristoyl-CoA [peroxisome]. fatty acyl-CoA transport via ABC system (C14:0), encoded by YALI1_D05320g and COBRAProtein888.
- H2O [cytoplasm] + ATP [cytoplasm] + palmitoyl-CoA [cytoplasm] -> H+_p+1 [cytoplasm] + phosphate [cytoplasm] + ADP [cytoplasm] + palmitoyl-CoA [peroxisome]. fatty acyl-CoA transport via ABC system (C16:0), encoded by YALI1_D05320g and COBRAProtein888.
- H2O [cytoplasm] + ATP [cytoplasm] + palmitoleoyl-CoA [cytoplasm] -> H+_p+1 [cytoplasm] + phosphate [cytoplasm] + ADP [cytoplasm] + palmitoleoyl-CoA [peroxisome]. fatty acyl-CoA transport via ABC system (C16:1), encoded by YALI1_D05320g and COBRAProtein888.
- Hexadecenoyl-CoA [cytoplasm] <-> palmitoleoyl-CoA [peroxisome]. Hexadecenoyl-CoA transport (EC 5.3.3.8), no gene assigned.
- H2O [cytoplasm] + ATP [cytoplasm] + stearoyl-CoA [cytoplasm] -> H+_p+1 [cytoplasm] + phosphate [cytoplasm] + ADP [cytoplasm] + stearoyl-CoA [peroxisome]. fatty acyl-CoA transport via ABC system (C18:0), encoded by YALI1_D05320g and COBRAProtein888.
- H2O [cytoplasm] + ATP [cytoplasm] + oleoyl-CoA [cytoplasm] -> H+_p+1 [cytoplasm] + phosphate [cytoplasm] + ADP [cytoplasm] + oleoyl-CoA [peroxisome]. fatty acyl-CoA transport via ABC system (C18:1), encoded by YALI1_D05320g and COBRAProtein888.
- H2O [cytoplasm] + ATP [cytoplasm] + icosanoyl-CoA [cytoplasm] -> H+_p+1 [cytoplasm] + phosphate [cytoplasm] + ADP [cytoplasm] + icosanoyl-CoA [peroxisome]. fatty acyl-CoA transport via ABC system (C20:0), encoded by YALI1_D05320g and COBRAProtein888.
- H2O [cytoplasm] + ATP [cytoplasm] + docosanoyl-CoA [cytoplasm] -> H+_p+1 [cytoplasm] + phosphate [cytoplasm] + ADP [cytoplasm] + docosanoyl-CoA [peroxisome]. fatty acyl-CoA transport via ABC system (C22:0), encoded by YALI1_D05320g and COBRAProtein888.
- H2O [cytoplasm] + ATP [cytoplasm] + tetracosanoyl-CoA [cytoplasm] -> H+_p+1 [cytoplasm] + phosphate [cytoplasm] + ADP [cytoplasm] + tetracosanoyl-CoA [peroxisome]. fatty acyl-CoA transport via ABC system (C24:0), encoded by YALI1_D05320g and COBRAProtein888.
- H2O [cytoplasm] + ATP [cytoplasm] + hexacosanoyl-CoA [cytoplasm] -> H+_p+1 [cytoplasm] + phosphate [cytoplasm] + ADP [cytoplasm] + hexacosanoyl-CoA [peroxisome]. fatty acyl-CoA transport via ABC system (C26:0), encoded by YALI1_D05320g and COBRAProtein888.
- butyrate [cytoplasm] <-> butyrate [peroxisome]. butyrate (n-C4:0) transport, cytoplasm-peroxisome, encoded by YALI1_C05386g.
- hexanoate [cytoplasm] <-> hexanoate [peroxisome]. hexanoate (n-C6:0) transport, cytoplasm-peroxisome, encoded by YALI1_C05386g or YALI1_E20016g.
- oleate [cytoplasm] <-> oleate [peroxisome]. octadecenoate (n-C18:1) transport, cytoplasm-peroxisome, encoded by YALI1_C05386g.
- H2O [cytoplasm] + ATP [cytoplasm] + linoleoyl-CoA [cytoplasm] -> H+_p+1 [cytoplasm] + phosphate [cytoplasm] + ADP [cytoplasm] + linoleoyl-CoA [peroxisome]. fatty acyl-CoA transport via ABC system (C18:2), encoded by YALI1_D05320g and COBRAProtein888.
- linoleate [cytoplasm] <-> linoleate [peroxisome]. octadecenoate (n-C18:1) transport, cytoplasm-peroxisome, encoded by YALI1_C05386g.
- Glycolate [cytoplasm] <-> Glycolate [peroxisome]. Glycolate transport, no gene assigned.
- hydrogen peroxide [cytoplasm] <-> Hydrogen peroxide [peroxisome]. Glycolate transport, no gene assigned.
- Acetate [peroxisome] <-> acetate [cytoplasm]. Acetate transport, no gene assigned.
- citrate [cytoplasm] + isocitrate [peroxisome] <-> citrate [peroxisome] + isocitrate [cytoplasm]. citrate/isocitrate antiport, no gene assigned.
- citrate [peroxisome] + (S)-malate [cytoplasm] <-> citrate [cytoplasm] + (S)-malate [peroxisome]. citrate/malate antiport, no gene assigned.
- oxaloacetate [cytoplasm] + (S)-malate [peroxisome] <-> oxaloacetate [peroxisome] + (S)-malate [cytoplasm]. malate/oxaloacetate shuttle, no gene assigned.

Genes: YALI1_E03623g, YALI1_C05386g, YALI1_D05320g, COBRAProtein888, YALI1_E20016g